Cardiolipin Biosynthesis CL(i-12:0/i-17:0/a-13:0/i-22:0) (SMP0052712, PW053620)

Organism: Homo sapiens
Category: Disease

Summary
Cardiolipin (CL) is an important component of the inner mitochondrial membrane where it constitutes about 20% of the total lipid composition. It is essential for the optimal function of numerous enzymes that are involved in mitochondrial energy metabolism. (Wikipedia) Cardiolipin biosynthesis occurs mainly in the mitochondria, but there also exists an alternative synthesis route for CDP-diacylglycerol that takes place in the endoplasmic reticulum. This second route may supplement this pathway. All membrane-localized enzymes are coloured dark green in the image. First, dihydroxyacetone phosphate (or glycerone phosphate) from glycolysis is used by the cytosolic enzyme glycerol-3-phosphate dehydrogenase [NAD(+)] to synthesize sn-glycerol 3-phosphate. Second, the mitochondrial outer membrane enzyme glycerol-3-phosphate acyltransferase esterifies an acyl-group to the sn-1 position of sn-glycerol 3-phosphate to form 1-acyl-sn-glycerol 3-phosphate (lysophosphatidic acid or LPA). Third, the enzyme 1-acyl-sn-glycerol-3-phosphate acyltransferase converts LPA into phosphatidic acid (PA or 1,2-diacyl-sn-glycerol 3-phosphate) by esterifying an acyl-group to the sn-2 position of the glycerol backbone. PA is then transferred to the inner mitochondrial membrane to continue cardiolipin synthesis. Fourth, magnesium-dependent phosphatidate cytidylyltransferase catalyzes the conversion of PA into CDP-diacylglycerol. Fifth, CDP-diacylglycerol--glycerol-3-phosphate 3-phosphatidyltransferase synthesizes phosphatidylglycerophosphate (PGP). Sixth, phosphatidylglycerophosphatase and protein-tyrosine phosphatase dephosphorylates PGP to form phosphatidylglycerol (PG). Last, cardiolipin synthase catalyzes the synthesis of cardiolipin by transferring a phosphatidyl group from a second CDP-diacylglycerol to PG. It requires a divalent metal cation cofactor. Newly synthesized cardiolipins undergo remodeling, a process carried out by the enzyme tafazzin. A mutated tafazzin gene disrupts this post-synthetic remodeling and causes Barth syndrome (BTHS), an X-linked human disease (PMID: 16973164). BTHS patients seem to lack acyl specificity and consequently, many potential cardiolipin species can exist (PMID: 16226238).

Reactions
1. NADH + Dihydroxyacetone phosphate + Hydrogen Ion => NAD + Glycerol 3-phosphate; catalyst: Glycerol-3-phosphate dehydrogenase [NAD(+)], cytoplasmic (GPD1)
2. Isododecanoyl-CoA + Glycerol 3-phosphate => Coenzyme A + LPA(i-12:0/0:0); catalyst: Glycerol-3-phosphate acyltransferase 1, mitochondrial (GPAM)
3. LPA(i-12:0/0:0) + Isoheptadecanoyl-CoA => Coenzyme A + PA(i-12:0/i-17:0); catalyst: 1-acyl-sn-glycerol-3-phosphate acyltransferase epsilon (AGPAT5)
4. Cytidine triphosphate + PA(i-12:0/i-17:0) => CDP-DG(i-12:0/i-17:0) + Pyrophosphate; catalyst: Phosphatidate cytidylyltransferase 2 (CDS2); EC 2.7.7.41
5. CDP-DG(i-12:0/i-17:0) + Glycerol 3-phosphate => Cytidine monophosphate + PGP(i-12:0/i-17:0); catalyst: CDP-diacylglycerol--glycerol-3-phosphate 3-phosphatidyltransferase, mitochondrial (PGS1); EC 2.7.8.5
6. PGP(i-12:0/i-17:0) + Water => PG(i-12:0/i-17:0) + Phosphate; catalyst: Phosphatidylglycerophosphatase and protein-tyrosine phosphatase 1 (PTPMT1)
7. CDP-DG(a-13:0/i-22:0) + PG(i-12:0/i-17:0) => Cytidine monophosphate + CL(i-12:0/i-17:0/a-13:0/i-22:0); catalyst: Cardiolipin synthase (CRLS1)

Linked pathways
Glycolysis via Dihydroxyacetone phosphate

Proteins
Phosphatidate cytidylyltransferase 2 (CDS2, O95674); Cardiolipin synthase (CRLS1, Q9UJA2); CDP-diacylglycerol--glycerol-3-phosphate 3-phosphatidyltransferase, mitochondrial (PGS1, Q32NB8); Glycerol-3-phosphate acyltransferase 1, mitochondrial (GPAM, Q9HCL2); Glycerol-3-phosphate dehydrogenase [NAD(+)], cytoplasmic (GPD1, P21695); Phosphatidylglycerophosphatase and protein-tyrosine phosphatase 1 (PTPMT1, Q8WUK0); 1-acyl-sn-glycerol-3-phosphate acyltransferase epsilon (AGPAT5, Q9NUQ2)

Metabolites
CDP-DG(a-13:0/i-22:0); CDP-DG(i-12:0/i-17:0); CL(i-12:0/i-17:0/a-13:0/i-22:0); Coenzyme A; Cytidine monophosphate; Cytidine triphosphate; Dihydroxyacetone phosphate; Glycerol 3-phosphate; Hydrogen Ion; Isododecanoyl-CoA; Isoheptadecanoyl-CoA; LPA(i-12:0/0:0); NAD; NADH; PA(i-12:0/i-17:0); PG(i-12:0/i-17:0); PGP(i-12:0/i-17:0); Phosphate; Pyrophosphate; Water

References
PMID 16678169, PMID 21173190, PMID 22409430, PMID 18238778, PMID 16460752, PMID 24549054, PMID 7772607, PMID 14702039, PMID 17974005